One subsystem of target_model_Cluster05_otherks_nrps_t1pks (kaist-sbml/gem), a genome-scale metabolic model of an organism or community that the file does not name: 205 reactions.

reaction | equation | compartment | EC | gene rule | PMID
S. coelicolor biomass objective function - with 75.7 GAM estimate | 0.002236 Siroheme + 0.005397 Riboflavin + 0.083227 UDP-N-acetyl-D-glucosamine + 0.003536 glycerol teichoic acid (n=25), unlinked, D-ala substituted + 0.004431 5-Methyltetrahydrofolate + 0.016297 dGTP + 0.000674 Cu2+ + 7e-06 Molybdate + 0.00416 Triacylglycerol (trihexadecanoyl, n-C16:0) + 0.00274 NADPH + 0.004952 Chloride + 0.003472 phosphatidylethanolamine (diante-isoheptadecanoyl, ante-iso-C17:0) + 0.001238 cardiolipin (isotetrahexadecanoyl, iso-C16:0) + 0.07991 L-Histidine + 0.000287 cardiolipin (tetrahexadec-9-enoyl, n-C16:1) + 0.003066 NAD+ + 2.7e-05 phosphatidylinositol (ditetradecanoyl, n-C14:0) + 0.000314 1,2-diisoheptadecanoyl-sn-glycerol 3-phosphate + 0.13226 CTP + 0.016297 dATP + 0.12059 L-Methionine + 0.013699 Spermidine + 0.004309 10-Formyltetrahydrofolate + 0.001682 Triacylglycerol (triisoheptadecanoyl, iso-C17:0) + 0.000349 phosphatidylethanolamine (ditetradecanoyl, n-C14:0) + 0.18569 potassium + 0.004614 Triacylglycerol (triisohexadecanoyl, iso-C16:0) + 0.002427 Heme O + 0.000307 nickel + 0.0708 L-Lysine + 0.000293 phosphatidylinositol (diante-isopentadecanoyl, ante-iso-C15:0) + 0.006388 Fe2+ + 0.087643 Trehalose + 0.000125 phosphatidylinositol (diisoheptadecanoyl, iso-C17:0) + 4.2e-05 1,2-dipentadecanoyl-sn-glycerol 3-phosphate + 0.154187 Glycogen + 9.8e-05 cardiolipin (tetratetradecanoyl, n-C14:0) + 0.003536 glycerol teichoic acid (n=25), unlinked, unsubstituted + 0.00446 5,10-Methylenetetrahydrofolate + 0.004185 mycothiol (reduced) + 0.000863 1,2-diisohexadecanoyl-sn-glycerol 3-phosphate + 0.02984 two linked disacharide tetrapeptide murein units (uncrosslinked, middle of chain) + 0.000764 phosphatidylethanolamine (diisotetradecanoyl, iso-C14:0) + 0.003536 glycerol teichoic acid (n=25), unlinked, glucose substituted + 0.030136 two disacharide linked murein units, tetrapeptide corsslinked tetrapeptide (A2pm->D-ala) (middle of chain) + 0.000658 Mn2+ + 0.003933 Triacylglycerol (triante-isopentadecanoyl, ante-iso-C15:0) + 0.005085 S-Adenosyl-L-methionine + 0.008349 Biotin + 2.4e-05 Co2+ + 0.00235 molybdopterin guanine dinucleotide + 0.000324 Zinc + 0.26691 L-Threonine + 0.06539 L-Tyrosine + 0.60978 L-Alanine + 0.003778 phosphatidylethanolamine (diante-isopentadecanoyl, ante-iso-C15:0) + 0.000218 phosphatidylethanolamine (dipentadecanoyl, n-C15:0) + 0.042326 dTTP + 0.37332 L-Proline + 5.9e-05 phosphatidylinositol (diisotetradecanoyl, iso-C14:0) + 0.24831 L-Isoleucine + 0.011698 [2Fe-2S] iron-sulfur cluster + 0.022527 Putrescine + 0.009842 Spermine + 0.019494 1,5-Diaminopentane + 0.002184 phosphatidylethanolamine (diisopentadecanoyl, iso-C15:0) + 6.1e-05 cardiolipin (tetrapentadecanoyl, n-C15:0) + 0.002273 Triacylglycerol (triisopentadecanoyl, iso-C15:0) + 0.004126 Sulfate + 75.8105 ATP + 0.00097 cardiolipin (ante-isotetraheptadecanoyl, ante-iso-C17:0) + 0.003997 phosphatidylethanolamine (dihexadecanoyl, n-C16:0) + 0.004581 5,6,7,8-Tetrahydrofolate + 0.13981 L-Leucine + 0.18599 L-Aspartate + 0.10195 L-Arginine + 0.010787 lipoate (protein bound) + 1.7e-05 phosphatidylinositol (dipentadecanoyl, n-C15:0) + 0.001282 bis-molybdopterin guanine dinucleotide + 0.00258 Menaquinol 9 + 0.55317 Glycine + 0.13521 L-Phenylalanine + 0.000269 phosphatidylinositol (diante-isoheptadecanoyl, ante-iso-C17:0) + 0.001116 cardiolipin (tetrahexadecanoyl, n-C16:0) + 0.000149 1,2-diisotetradecanoyl-sn-glycerol 3-phosphate + 0.004433 phosphatidylethanolamine (diisohexadecanoyl, iso-C16:0) + 0.008253 magnesium + 0.002592 FAD + 0.000735 1,2-diante-isopentadecanoyl-sn-glycerol 3-phosphate + 0.001055 cardiolipin (ante-isotetrapentadecanoyl, ante-iso-C15:0) + 0.0002 1,2-dihexadec-9-enoyl-sn-glycerol 3-phosphate + 0.00481 Thiamine diphosphate + 0.000778 1,2-dihexadecanoyl-sn-glycerol 3-phosphate + 0.007428 Fe3+ + 0.000213 cardiolipin (isotetratetradecanoyl, iso-C14:0) + 0.000451 cardiolipin (isotetraheptadecanoyl, iso-C17:0) + 0.004952 Calcium + 0.000344 phosphatidylinositol (diisohexadecanoyl, iso-C16:0) + 0.005849 [4Fe-4S] iron-sulfur cluster + 0.003306 Protoheme + 0.18343 L-Asparagine + 0.22152 L-Valine + 6.8e-05 1,2-ditetradecanoyl-sn-glycerol 3-phosphate + 0.1418 L-Glutamine + 0.008287 Pyridoxal 5'-phosphate + 0.00031 phosphatidylinositol (dihexadecanoyl, n-C16:0) + 0.001026 phosphatidylethanolamine (dihexadec-9enoyl, n-C16:1) + 0.00266 CoA + 0.001286 Adenosylcobalamin + 71.6244 H2O + 0.166453 UDPgalactose + 0.002744 NADP+ + 0.08069 L-Cysteine + 0.002198 Undecaprenyl diphosphate + 0.25085 L-Glutamate + 8e-05 phosphatidylinositol (dihexadec-9enoyl, n-C16:1) + 0.001068 Triacylglycerol (trihexadec-9-enoyl, n-C16:1) + 0.000169 phosphatidylinositol (diisopentadecanoyl, iso-C15:0) + 0.17554 UTP + 0.000796 Triacylglycerol (triisotetradecanoyl, iso-C14:0) + 0.003062 NADH + 0.042326 dCTP + 0.001616 phosphatidylethanolamine (diisoheptadecanoyl, iso-C17:0) + 0.10035 GTP + 0.000364 Triacylglycerol (tritetradecanoyl, n-C14:0) + 0.012379 Ammonium + 0.000676 1,2-diante-isoheptadecanoyl-sn-glycerol 3-phosphate + 0.003614 Triacylglycerol (triante-isoheptadecanoyl, ante-iso-C17:0) + 0.21339 L-Serine + 0.000425 1,2-diisopentadecanoyl-sn-glycerol 3-phosphate + 0.03275 L-Tryptophan + 0.000227 Triacylglycerol (tripentadecanoyl, n-C15:0) + 0.002387 Heme A + 0.00061 cardiolipin (isotetrapentadecanoyl, iso-C15:0) → 76.5855 H+ + 75.7 Phosphate + 0.635847 Diphosphate + 75.7 ADP + 0.24968 UDP | cytoplasm | - | - | -
Sink needed to allow p-Cresol to leave system | p-Cresol + p-Cresol → | cytoplasm | - | - | -
Sink needed to allow 5'-deoxyribose to leave system | 5'-deoxyribose + 5'-deoxyribose → | cytoplasm | - | - | -
Sink needed to allow S-Adenosyl-4-methylthio-2-oxobutanoate to leave system | S-Adenosyl-4-methylthio-2-oxobutanoate + S-Adenosyl-4-methylthio-2-oxobutanoate → | cytoplasm | - | - | -
Sink needed to allow dialuric acid to leave system | Dialuric acid + Dialuric acid → | cytoplasm | - | - | -
1,4-alpha-D-glucan exchange | 1,4-alpha-D-glucan + 1,4-alpha-D-glucan → | extracellular | - | - | -
1,5-Diaminopentane exchange | 1,5-Diaminopentane + 1,5-Diaminopentane → | extracellular | - | - | -
1-alpha-D-Galactosyl-myo-inositol exchange | 1-alpha-D-Galactosyl-myo-inositol + 1-alpha-D-Galactosyl-myo-inositol → | extracellular | - | - | -
2',3'-Cyclic AMP exchange | 2',3'-Cyclic AMP + 2',3'-Cyclic AMP → | extracellular | - | - | -
2',3'-Cyclic CMP exchange | 2',3'-Cyclic CMP + 2',3'-Cyclic CMP → | extracellular | - | - | -
2',3'-Cyclic GMP exchange | 2',3'-Cyclic GMP + 2',3'-Cyclic GMP → | extracellular | - | - | -
2',3'-Cyclic UMP exchange | 2',3'-Cyclic UMP + 2',3'-Cyclic UMP → | extracellular | - | - | -
meso-2,6-Diaminoheptanedioate exchange | meso-2,6-Diaminoheptanedioate + meso-2,6-Diaminoheptanedioate → | extracellular | - | - | -
2-Dehydro-3-deoxy-D-gluconate exchange | 2-Dehydro-3-deoxy-D-gluconate + 2-Dehydro-3-deoxy-D-gluconate → | extracellular | - | - | -
3'-AMP exchange | 3'-AMP + 3'-AMP → | extracellular | - | - | -
3'-cmp exchange | 3'-cmp + 3'-cmp → | extracellular | - | - | -
3'-GMP exchange | 3'-GMP + 3'-GMP → | extracellular | - | - | -
3'-UMP exchange | 3'-UMP + 3'-UMP → | extracellular | - | - | -
4-Aminobutanoate exchange | 4-Aminobutanoate + 4-Aminobutanoate → | extracellular | - | - | -
5-Dehydro-D-gluconate exchange | 5-Dehydro-D-gluconate + 5-Dehydro-D-gluconate → | extracellular | - | - | -
5-Methylthio-D-ribose exchange | 5-Methylthio-D-ribose + 5-Methylthio-D-ribose → | extracellular | - | - | -
D-arabinitol transport via ABC system | D-Arabinitol + D-Arabinitol → | extracellular | - | - | -
Acetate exchange | Acetate + Acetate → | extracellular | - | - | -
Acetaldehyde exchange | Acetaldehyde + Acetaldehyde → | extracellular | - | - | -
N-Acetyl-D-glucosamine exchange | N-Acetyl-D-glucosamine + N-Acetyl-D-glucosamine → | extracellular | - | - | -
O-Acetyl-L-serine exchange | O-Acetyl-L-serine + O-Acetyl-L-serine → | extracellular | - | - | -
Adenine exchange | Adenine + Adenine → | extracellular | - | - | -
Adenosine exchange | Adenosine + Adenosine → | extracellular | - | - | -
Agmatine exchange | Agmatine + Agmatine → | extracellular | - | - | -
2-Oxoglutarate exchange | 2-Oxoglutarate + 2-Oxoglutarate → | extracellular | - | - | -
D-Alanyl-D-alanine exchange | D-Alanyl-D-alanine + D-Alanyl-D-alanine → | extracellular | - | - | -
beta-Alanine exchange | beta-Alanine + beta-Alanine → | extracellular | - | - | -
D-Alanine exchange | D-Alanine + D-Alanine → | extracellular | - | - | -
L-Alanine exchange | L-Alanine + L-Alanine → | extracellular | - | - | -
Allantoin exchange | Allantoin + Allantoin → | extracellular | - | - | -
AMP exchange | AMP + AMP → | extracellular | - | - | -
L-Arabinose exchange | L-Arabinose + L-Arabinose → | extracellular | - | - | -
L-Arginine exchange | L-Arginine + L-Arginine → | extracellular | - | - | -
L-Asparagine exchange | L-Asparagine + L-Asparagine → | extracellular | - | - | -
arsenite exchange | arsenite + arsenite → | extracellular | - | - | -
L-Aspartate exchange | L-Aspartate + L-Aspartate → | extracellular | - | - | -
(R)-3-Hydroxybutanoate exchange | (R)-3-Hydroxybutanoate + (R)-3-Hydroxybutanoate → | extracellular | - | - | -
Biotin exchange | Biotin + Biotin → | extracellular | - | - | -
Calcium exchange | Calcium + Calcium ⇌ | extracellular | - | - | -
Cobinamide exchange | Cobinamide + Cobinamide → | extracellular | - | - | -
Cob(I)alamin exchange | Cob(I)alamin + Cob(I)alamin → | extracellular | - | - | -
Cadmium exchange | Cadmium + Cadmium → | extracellular | - | - | -
calcium-dependent antibiotics 2b exchange | calcium-dependent antibiotics 2b + calcium-dependent antibiotics 2b → | extracellular | - | - | -
cellobiose exchange | Cellobiose + Cellobiose → | extracellular | - | - | -
Choline exchange | Choline + Choline → | extracellular | - | - | -
chitobiose exchange | N,N'-diacetylchitobiose + N,N'-diacetylchitobiose → | extracellular | - | - | -
Citrate exchange | Citrate + Citrate → | extracellular | - | - | -
Chloride exchange | Chloride + Chloride ⇌ | extracellular | - | - | -
CMP exchange | CMP + CMP → | extracellular | - | - | -
CO2 exchange | CO2 + CO2 ⇌ | extracellular | - | - | -
Co2+ exchange | Co2+ + Co2+ ⇌ | extracellular | - | - | -
coelichelin exchange | Coelichelin (unloaded) + Coelichelin (unloaded) → | extracellular | - | - | -
Cytosine exchange | Cytosine + Cytosine → | extracellular | - | - | -
Cu+ exchange | Cu+ + Cu+ → | extracellular | - | - | -
Cu2+ exchange | Cu2+ + Cu2+ ⇌ | extracellular | - | - | -
L-Cysteine exchange | L-Cysteine + L-Cysteine → | extracellular | - | - | -
Cytidine exchange | Cytidine + Cytidine → | extracellular | - | - | -
Deoxyadenosine exchange | Deoxyadenosine + Deoxyadenosine → | extracellular | - | - | -
dAMP exchange | dAMP + dAMP → | extracellular | - | - | -
dCMP exchange | dCMP + dCMP → | extracellular | - | - | -
Deoxycytidine exchange | Deoxycytidine + Deoxycytidine → | extracellular | - | - | -
desferrioxamine B exchange | Ferrioxamine B (unloaded) + Ferrioxamine B (unloaded) → | extracellular | - | - | -
desferrioxamine E exchange | Ferrioxamine E (unloaded) + Ferrioxamine E (unloaded) → | extracellular | - | - | -
dGMP exchange | dGMP + dGMP → | extracellular | - | - | -
Deoxyguanosine exchange | Deoxyguanosine + Deoxyguanosine → | extracellular | - | - | -
Dihydroxyacetone exchange | Dihydroxyacetone + Dihydroxyacetone → | extracellular | - | - | -
dIMP exchange | dIMP + dIMP → | extracellular | - | - | -
Deoxyinosine exchange | Deoxyinosine + Deoxyinosine → | extracellular | - | - | -
Deoxyribose exchange | Deoxyribose + Deoxyribose → | extracellular | - | - | -
dTMP exchange | dTMP + dTMP → | extracellular | - | - | -
dUMP exchange | dUMP + dUMP → | extracellular | - | - | -
Deoxyuridine exchange | Deoxyuridine + Deoxyuridine → | extracellular | - | - | -
epimelibiose exchange | Epimelibiose + Epimelibiose → | extracellular | - | - | -
Ethanolamine exchange | Ethanolamine + Ethanolamine → | extracellular | - | - | -
Ethanol exchange | Ethanol + Ethanol → | extracellular | - | - | -
Formaldehyde exchange | Formaldehyde + Formaldehyde → | extracellular | - | - | -
Fe2+ exchange | Fe2+ + Fe2+ ⇌ | extracellular | - | - | -
Fe3+ exchange | Fe3+ + Fe3+ ⇌ | extracellular | - | - | -
ferricoelichelin exchange | Ferricoelichelin + Ferricoelichelin → | extracellular | - | - | -
ferrioxamine B exchange | Ferrioxamine B + Ferrioxamine B → | extracellular | - | - | -
ferrioxamine E exchange | Ferrioxamine E + Ferrioxamine E → | extracellular | - | - | -
Formate exchange | Formate + Formate → | extracellular | - | - | -
D-Fructose exchange | D-Fructose + D-Fructose → | extracellular | - | - | -
Fumarate exchange | Fumarate + Fumarate → | extracellular | - | - | -
sn-Glycero-3-phosphocholine exchange | sn-Glycero-3-phosphocholine + sn-Glycero-3-phosphocholine → | extracellular | - | - | -
sn-Glycero-3-phosphoethanolamine exchange | sn-Glycero-3-phosphoethanolamine + sn-Glycero-3-phosphoethanolamine → | extracellular | - | - | -
Glycerophosphoglycerol exchange | Glycerophosphoglycerol + Glycerophosphoglycerol → | extracellular | - | - | -
sn-Glycero-3-phospho-1-inositol exchange | sn-Glycero-3-phospho-1-inositol + sn-Glycero-3-phospho-1-inositol → | extracellular | - | - | -
Glycerophosphoserine exchange | Glycerophosphoserine + Glycerophosphoserine → | extracellular | - | - | -
gamma-actinorhodin exchange | gamma-actinorhodin + gamma-actinorhodin → | extracellular | - | - | -
D-Galactose exchange | D-Galactose + D-Galactose → | extracellular | - | - | -
D-Galactonate exchange | D-Galactonate + D-Galactonate → | extracellular | - | - | -
galactosylglycerol exchange | Galactosylglycerol + Galactosylglycerol → | extracellular | - | - | -
D-Glucose exchange | D-Glucose + D-Glucose ⇌ | extracellular | - | - | -
D-Gluconate exchange | D-Gluconate + D-Gluconate → | extracellular | - | - | -
D-Glucarate exchange | D-Glucarate + D-Glucarate → | extracellular | - | - | -
L-Glutamine exchange | L-Glutamine + L-Glutamine → | extracellular | - | - | -
L-Glutamate exchange | L-Glutamate + L-Glutamate → | extracellular | - | - | -
Glycine exchange | Glycine + Glycine → | extracellular | - | - | -
D-Glyceraldehyde exchange | D-Glyceraldehyde + D-Glyceraldehyde → | extracellular | - | - | -
Glycine betaine exchange | Glycine betaine + Glycine betaine → | extracellular | - | - | -
Glycerol exchange | Glycerol + Glycerol → | extracellular | - | - | -
Glycerol 3-phosphate exchange | Glycerol 3-phosphate + Glycerol 3-phosphate → | extracellular | - | - | -
Glycolate exchange | Glycolate + Glycolate → | extracellular | - | - | -
(R)-Glycerate exchange | (R)-Glycerate + (R)-Glycerate → | extracellular | - | - | -
GMP exchange | GMP + GMP → | extracellular | - | - | -
Guanosine exchange | Guanosine + Guanosine → | extracellular | - | - | -
Guanine exchange | Guanine + Guanine → | extracellular | - | - | -
H+ exchange | H+ + H+ ⇌ | extracellular | - | - | -
H2O exchange | H2O + H2O ⇌ | extracellular | - | - | -
Hydrogen peroxide exchange | Hydrogen peroxide + Hydrogen peroxide → | extracellular | - | - | -
Hydrogen sulfide exchange | Hydrogen sulfide + Hydrogen sulfide → | extracellular | - | - | -
L-Histidine exchange | L-Histidine + L-Histidine → | extracellular | - | - | -
L-Homoserine exchange | L-Homoserine + L-Homoserine → | extracellular | - | - | -
L-Idonate exchange | L-Idonate + L-Idonate → | extracellular | - | - | -
L-Isoleucine exchange | L-Isoleucine + L-Isoleucine → | extracellular | - | - | -
IMP exchange | IMP + IMP → | extracellular | - | - | -
Indole exchange | Indole + Indole → | extracellular | - | - | -
myo-Inositol exchange | myo-Inositol + myo-Inositol → | extracellular | - | - | -
Inosine exchange | Inosine + Inosine → | extracellular | - | - | -
K+ exchange | potassium + potassium ⇌ | extracellular | - | - | -
D-lactate exchange | D-Lactate + D-Lactate → | extracellular | - | - | -
L-Lactate exchange | L-Lactate + L-Lactate → | extracellular | - | - | -
L-alanine-D-glutamate exchange | L-alanine-D-glutamate + L-alanine-D-glutamate → | extracellular | - | - | -
Lactose exchange | Lactose + Lactose → | extracellular | - | - | -
L-Leucine exchange | L-Leucine + L-Leucine → | extracellular | - | - | -
Lipoate exchange | Lipoate + Lipoate → | extracellular | - | - | -
L-Lysine exchange | L-Lysine + L-Lysine → | extracellular | - | - | -
L-Lyxose exchange | L-Lyxose + L-Lyxose → | extracellular | - | - | -
L-Malate exchange | L-Malate + L-Malate → | extracellular | - | - | -
Maltose exchange | Maltose + Maltose → | extracellular | - | - | -
Maltoheptaose exchange | Maltoheptaose + Maltoheptaose → | extracellular | - | - | -
Maltohexaose exchange | Maltohexaose + Maltohexaose → | extracellular | - | - | -
Maltopentaose exchange | Maltopentaose + Maltopentaose → | extracellular | - | - | -
Maltotriose exchange | Maltotriose + Maltotriose → | extracellular | - | - | -
Maltotetraose exchange | Maltotetraose + Maltotetraose → | extracellular | - | - | -
D-Mannose exchange | D-Mannose + D-Mannose → | extracellular | - | - | -
Melibiose exchange | Melibiose + Melibiose → | extracellular | - | - | -
melibiitol exchange | Melibiitol + Melibiitol → | extracellular | - | - | -
methanol exchange | Methanol + Methanol → | extracellular | - | - | -
L-Methionine exchange | L-Methionine + L-Methionine → | extracellular | - | - | -
Mg exchange | magnesium + magnesium ⇌ | extracellular | - | - | -
Mn2+ exchange | Mn2+ + Mn2+ ⇌ | extracellular | - | - | -
D-Mannitol exchange | D-Mannitol + D-Mannitol → | extracellular | - | - | -
Molybdate exchange | Molybdate + Molybdate ⇌ | extracellular | - | - | -
Nitrous oxide exchange | Nitrous oxide + Nitrous oxide → | extracellular | - | - | -
Sodium exchange | Sodium + Sodium ⇌ | extracellular | - | - | -
Nicotinate exchange | Nicotinate + Nicotinate → | extracellular | - | - | -
Ammonia exchange | Ammonium + Ammonium ⇌ | extracellular | - | - | -
Ni2+ exchange | nickel + nickel ⇌ | extracellular | - | - | -
NMN exchange | NMN + NMN → | extracellular | - | - | -
Nitric oxide exchange | Nitric oxide + Nitric oxide → | extracellular | - | - | -
Nitrite exchange | Nitrite + Nitrite → | extracellular | - | - | -
Nitrate exchange | Nitrate + Nitrate → | extracellular | - | - | -
O2 exchange | O2 + O2 ⇌ | extracellular | - | - | -
Ornithine exchange | Ornithine + Ornithine → | extracellular | - | - | -
Orotate exchange | Orotate + Orotate → | extracellular | - | - | -
Phenylacetaldehyde exchange | Phenylacetaldehyde + Phenylacetaldehyde → | extracellular | - | - | -
L-Phenylalanine exchange | L-Phenylalanine + L-Phenylalanine → | extracellular | - | - | -
Phosphate exchange | Phosphate + Phosphate ⇌ | extracellular | - | - | -
(R)-Pantothenate exchange | (R)-Pantothenate + (R)-Pantothenate → | extracellular | - | - | -
Propionate exchange | Propionate (n-C3:0) + Propionate (n-C3:0) → | extracellular | - | - | -
L-Proline exchange | L-Proline + L-Proline → | extracellular | - | - | -
Putrescine exchange | Putrescine + Putrescine → | extracellular | - | - | -
Pyridoxamine exchange | Pyridoxamine + Pyridoxamine → | extracellular | - | - | -
Pyridoxal exchange | Pyridoxal + Pyridoxal → | extracellular | - | - | -
Pyridoxine exchange | Pyridoxine + Pyridoxine → | extracellular | - | - | -
Pyruvate exchange | Pyruvate + Pyruvate → | extracellular | - | - | -
raffinose exchange | Raffinose + Raffinose → | extracellular | - | - | -
D-Ribose exchange | D-Ribose + D-Ribose → | extracellular | - | - | -
L-Rhamnose exchange | L-Rhamnose + L-Rhamnose → | extracellular | - | - | -
Salicin exchange | Salicin + Salicin → | extracellular | - | - | -
D-Sorbitol exchange | D-Sorbitol + D-Sorbitol → | extracellular | - | - | -
L-Serine exchange | L-Serine + L-Serine → | extracellular | - | - | -
Shikimate exchange | Shikimate + Shikimate → | extracellular | - | - | -
Sulfate exchange | Sulfate + Sulfate ⇌ | extracellular | - | - | -
Spermidine exchange | Spermidine + Spermidine → | extracellular | - | - | -
Succinate exchange | Succinate + Succinate → | extracellular | - | - | -
D-tartrate exchange | D-tartrate + D-tartrate → | extracellular | - | - | -
Taurine exchange | Taurine + Taurine → | extracellular | - | - | -
Thiamin exchange | Thiamin + Thiamin → | extracellular | - | - | -
L-Threonine exchange | L-Threonine + L-Threonine → | extracellular | - | - | -
Thymine exchange | Thymine + Thymine → | extracellular | - | - | -
Thymidine exchange | Thymidine + Thymidine → | extracellular | - | - | -
Trehalose exchange | Trehalose + Trehalose → | extracellular | - | - | -
L-Tryptophan exchange | L-Tryptophan + L-Tryptophan → | extracellular | - | - | -
tungstate exchange | tungstate + tungstate ⇌ | extracellular | - | - | -
L-Tyrosine exchange | L-Tyrosine + L-Tyrosine → | extracellular | - | - | -
UMP exchange | UMP + UMP → | extracellular | - | - | -
Uracil exchange | Uracil + Uracil → | extracellular | - | - | -
Urea exchange | Urea + Urea → | extracellular | - | - | -
Uridine exchange | Uridine + Uridine → | extracellular | - | - | -
L-Valine exchange | L-Valine + L-Valine → | extracellular | - | - | -
Vanillate exchange | Vanillate + Vanillate → | extracellular | - | - | -
Xanthine exchange | Xanthine + Xanthine → | extracellular | - | - | -
Xanthosine 5'-phosphate exchange | Xanthosine 5'-phosphate + Xanthosine 5'-phosphate → | extracellular | - | - | -
Xanthosine exchange | Xanthosine + Xanthosine → | extracellular | - | - | -
D-Xylose exchange | D-Xylose + D-Xylose → | extracellular | - | - | -
Xylitol exchange | Xylitol + Xylitol → | extracellular | - | - | -
Zinc exchange | Zinc + Zinc ⇌ | extracellular | - | - | -

Subsystem: Exchange